Valine, leucine and isoleucine degradation in Prevotella disiens (metagenomic species pangenome msp_1412)
Subsystem of Gut microbiome atlas model msp_1412, a genome-scale metabolic model of Prevotella disiens (metagenomic species pangenome msp_1412). It holds 9 reactions.
The model file names no subsystems; reactions are grouped by the subsystem or pathway that their identifiers have in BiGG, VMH, KEGG or MetaCyc, so a group may be only a fragment of its pathway.

- L-methylmalonyl-CoA ⇌ Succinyl-CoA in the cytosol. (R)-2-Methyl-3-oxopropanoyl-CoA CoA-carbonylmutase (EC 5.4.99.2), no gene assigned.
- 2-Oxoglutarate + L-Leucine ⇌ L-Glutamate + 4MOP in the cytosol. L-Leucine:2-oxoglutarate aminotransferase (EC 2.6.1.42, 2.6.1.6, 2.6.1.67), no gene assigned.
- 2-Oxoglutarate + L-Valine ⇌ L-Glutamate + 3-Methyl-2-oxobutanoate in the cytosol. L-Valine:2-oxoglutarate aminotransferase (EC 2.6.1.42, 2.6.1.6), no gene assigned.
- 2-Oxoglutarate + L-Isoleucine ⇌ L-Glutamate + 3MOP in the cytosol. L-Isoleucine:2-oxoglutarate aminotransferase (EC 2.6.1.42), no gene assigned.
- ATP + Propionyl-CoA + H2CO3 → ADP + Phosphate + H+ + D-methylmalonyl-CoA in the cytosol. Propanoyl-CoA:carbon-dioxide ligase (ADP-forming) (EC 6.4.1.3), no gene assigned.
- 3-Hydroxyisovaleryl-CoA → H2O + Dimethylacryloyl-CoA in the cytosol. 3-Hydroxyisopentyl-CoA hydro-lyase (EC 4.2.1.17), no gene assigned.
- FADH2 + Dimethylacryloyl-CoA → FAD + Isovaleryl-CoA in the cytosol. 3-Methylbutanoyl-CoA:(acceptor) 2,3-oxidoreductase (EC 1.3.99.3, 1.3.99.10), no gene assigned.
- 2-methyl-3-hydroxy-butyryl-CoA ⇌ H2O + Tiglyl-CoA in the cytosol. (2S,3S)-3-Hydroxy-2-methylbutanoyl-CoA hydro-liase (EC 4.2.1.17), no gene assigned.
- H2O + Methacrylyl-CoA ⇌ (S)-3-Hydroxyisobutyryl-CoA in the cytosol. (S)-3-Hydroxyisobutyryl-CoA hydro-lyase (EC 4.2.1.17), no gene assigned.